One subsystem of The Consensus Genome-Scale Metabolic Model of Yeast (hongzhonglu/digital_cell_course), a genome-scale metabolic model of Saccharomyces cerevisiae S288C: 26 reactions and 2 genes.

1. 1D-myo-inositol 1-phosphate transport
   1D-myo-inositol 1-phosphate [endoplasmic reticulum] <-> 1D-myo-inositol 1-phosphate [cytoplasm]

2. ADP transport
   ADP [cytoplasm] <-> ADP [endoplasmic reticulum]

3. ATP transport
   ATP [cytoplasm] <-> ATP [endoplasmic reticulum]

4. CO2 transport
   CO2 [cytoplasm] <-> CO2 [endoplasmic reticulum]

5. coenzyme A transport
   CoA [cytoplasm] <-> CoA [endoplasmic reticulum]

6. dolichol phosphate transport
   dolichyl phosphate [cytoplasm] <-> dolichyl phosphate [endoplasmic reticulum]

7. ergosta-5,6,22,24,(28)-tetraen-3beta-ol transport
   ergosta-5,7,22,24(28)-tetraen-3beta-ol [cytoplasm] <-> ergosta-5,7,22,24(28)-tetraen-3beta-ol [endoplasmic reticulum]

8. ergosterol transport
   ergosterol [endoplasmic reticulum] <-> ergosterol [cytoplasm]

9. H+ diffusion
   H+ [cytoplasm] <-> H+ [endoplasmic reticulum]

10. hexacosanoyl-CoA transport
   hexacosanoyl-CoA [cytoplasm] <-> hexacosanoyl-CoA [endoplasmic reticulum]

11. mannan transport
   mannan [cytoplasm] <-> mannan [endoplasmic reticulum]

12. NADP(+) transport
   NADP(+) [cytoplasm] <-> NADP(+) [endoplasmic reticulum]

13. NADPH transport
   NADPH [cytoplasm] <-> NADPH [endoplasmic reticulum]

14. O2 transport
   oxygen [cytoplasm] <-> oxygen [endoplasmic reticulum]

15. palmitoyl-CoA transport
   palmitoyl-CoA [cytoplasm] <-> palmitoyl-CoA [endoplasmic reticulum]

16. squalene transport
   squalene [cytoplasm] <-> squalene [endoplasmic reticulum]

17. squalene-2,3-epoxide transport
   (S)-2,3-epoxysqualene [endoplasmic reticulum] <-> (S)-2,3-epoxysqualene [cytoplasm]

18. tetracosanoyl-CoA transport
   tetracosanoyl-CoA [cytoplasm] <-> tetracosanoyl-CoA [endoplasmic reticulum]

19. water diffusion
   H2O [cytoplasm] <-> H2O [endoplasmic reticulum]
   Genes: AQY2 or AQY1

20. long-chain base transport
   long-chain base backbone [endoplasmic reticulum] -> long-chain base backbone [cytoplasm]
   Note: pseudo-reaction part of the SLIMEr formalism (PR #112); units in mg/gDWh

21. long-chain base phosphate transport
   long-chain base phosphate backbone [endoplasmic reticulum] -> long-chain base phosphate backbone [cytoplasm]
   Note: pseudo-reaction part of the SLIMEr formalism (PR #112); units in mg/gDWh

22. acetate transport
   acetate [cytoplasm] <-> acetate [endoplasmic reticulum]
   Note: added after Gapfilling (PR #185); rhea:27814; unknown transporter

23. O-phosphoethanolamine transport
   H+ [cytoplasm] + O-phosphoethanolamine [cytoplasm] <-> H+ [endoplasmic reticulum] + O-phosphoethanolamine [endoplasmic reticulum]
   Note: added after Gapfilling (PR #185); seed:rxn05716; unknown transporter

24. UMP transport
   UMP [cytoplasm] <-> UMP [endoplasmic reticulum]
   Note: added after Gapfilling (PR #185); rhea:27926; unknown transporter

25. glutathione transport
   glutathione [cytoplasm] <-> glutathione [endoplasmic reticulum]
   Note: added after Gapfilling (PR #185); seed:rxn08677; unknown transporter

26. UDP-D-glucose transport
   UDP-D-glucose [cytoplasm] <-> UDP-D-glucose [endoplasmic reticulum]
   Note: added after Gapfilling (PR #185); seed:rxn09353; unknown transporter

Subsystem: Transport [c, er]